154046.226 (emmamglass/ProbioticsAndWomensHealth): Terpenoid backbone biosynthesis
Organism: Hungatella hathewayi
12 reactions and 14 genes.
The model file names no subsystems; reactions are grouped by the subsystem or pathway that their identifiers have in BiGG, VMH, KEGG or MetaCyc, so a group may be only a fragment of its pathway.
The model names genes by KEGG entries, such as csh:Closa_0519. These are probably homologs, not this organism's own genes.

1. Cdp-Me Kinase (rxn27525_c), EC 2.7.1.148
   4--cytidine5-diphospho-2-C-methyl-D-erythritol + ATP <-> 2-phospho-4--cytidine5-diphospho-2-C-methyl-D-erythritol + ADP + H+  (cytosol)
   Genes: csh:Closa_0519

2. 1-Deoxy-D-xylulose-5-phosphate isomeroreductase (rxn19646_c), EC 1.1.1.267
   2-C-methyl-D-erythritol4-phosphate + NADP <-> 1-deoxy-D-xylulose5-phosphate + NADPH + H+  (cytosol)
   Genes: psim:KR76_10670 or csh:Closa_1858

3. 2-C-methyl-D-erythritol 2,4-cyclodiphosphate synthase (rxn28646_c), EC 4.6.1.12
   2-C-methyl-D-erythritol2-4-cyclodiphosphate + CMP -> 2-phospho-4--cytidine5-diphospho-2-C-methyl-D-erythritol  (cytosol)
   Genes: cbol:CGC65_07095

4. (E)-4-hydroxy-3-methylbut-2-en-1-yl-diphosphate:oxidized ferredoxin (rxn32619_c), EC 1.17.7.1
   2 H+ + 2-C-methyl-D-erythritol2-4-cyclodiphosphate + 2 Reducedferredoxin <-> H2O + 1-Hydroxy-2-methyl-2-butenyl 4-diphosphate + 2 Oxidizedferredoxin  (cytosol)
   Genes: csh:Closa_1860

5. (E)-4-hydroxy-3-methylbut-2-en-1-yl diphosphate reductase (rxn26481_c), EC 1.17.1.2
   1-Hydroxy-2-methyl-2-butenyl 4-diphosphate + NADH + H+ -> DMAPP + H2O + NAD  (cytosol)
   Genes: piv:NCTC13079_00754 or csh:Closa_0959 or sth:STH1670

6. (2E,6E)-farnesyl diphosphate synthetase (rxn38135_c), EC 2.5.1.1
   Isopentenyldiphosphate + DMAPP -> PPi + H+ + Geranyldiphosphate  (cytosol)
   Genes: csh:Closa_3237

7. (2E,6E)-farnesyl diphosphate synthase (rxn38104_c), EC 2.5.1.10
   Geranyldiphosphate + Isopentenyldiphosphate -> Farnesyldiphosphate + PPi + H+  (cytosol)
   Genes: csh:Closa_3237

8. Trans,Trans-Farnesyl-Diphosphate:Isopentenyl-Diphosphate Farnesyltranstransferase (rxn38099_c), EC 2.5.1.29
   Isopentenyldiphosphate + Farnesyldiphosphate -> Geranylgeranyl diphosphate + PPi + H+  (cytosol)
   Genes: csh:Closa_3237

9. Heppp Synthase (rxn29019_c), EC 2.5.1.30
   4 Isopentenyldiphosphate + Farnesyldiphosphate -> all-trans-Heptaprenyl diphosphate + 4 PPi + 4 H+  (cytosol)
   Genes: csh:Closa_2147 or sth:STH903

10. Isopentenylpyrophosphate Isomerase (rxn19936_c), EC 5.3.3.2
   Isopentenyldiphosphate <-> DMAPP  (cytosol)
   Genes: mtab:MTABA_v1c05180 or lgc:A9176_01770

11. (E)-4-hydroxy-3-methylbut-2-en-1-yl diphosphate reductase (rxn19956_c), EC 1.17.1.2
   NADPH + H+ + 1-Hydroxy-2-methyl-2-butenyl 4-diphosphate -> Isopentenyldiphosphate + H2O + NADP  (cytosol)
   Genes: piv:NCTC13079_00754 or csh:Closa_0959 or sth:STH1670

12. Di-Trans,Poly-Cis-Decaprenyl-Diphosphate:Isopentenyl-Diphosphate (rxn32376_c), EC 2.5.1.31
   trans,trans,cis-Geranylgeranyl diphosphate + 7 Isopentenyldiphosphate -> 7 PPi + 7 H+ + Bactoprenyl diphosphate  (cytosol)
   Genes: csh:Closa_1856